One subsystem of 2702.164 (emmamglass/Gardnerella_Pangenome), a genome-scale metabolic model of Gardnerella vaginalis: 8 reactions and 6 genes.
The model file names no subsystems; reactions are grouped by the subsystem or pathway that their identifiers have in BiGG, VMH, KEGG or MetaCyc, so a group may be only a fragment of its pathway.
Gene identifiers with a prefix, such as gvg:HMPREF0421_20896, appear to be sequence matches in KEGG and can belong to other species.

1. Acetolactate Synthase, EC 2.2.1.6
   2 Pyruvate + H+ → ALCTT + CO2  (cytosol)
   Genes: gvg:HMPREF0421_20896

2. ATP:pantothenate 4'-phosphotransferase, EC 2.7.1.33, 2.7.1.34
   Pantetheine + ATP ⇌ Phosphopantetheine + ADP + H+  (cytosol)
   Genes: gvh:HMPREF9231_0649

3. Pantetheine-Phosphate Adenylyltransferase, EC 2.7.7.3
   Phosphopantetheine + ATP → Dephospho-CoA + PPi  (cytosol)
   Genes: gvh:HMPREF9231_0402

4. Dephospho-Coa Kinase, EC 2.7.1.24
   ATP + Dephospho-CoA → ADP + CoA + H+  (cytosol)
   Genes: gvh:HMPREF9231_0594

5. ATP:pantothenate 4'-phosphotransferase, EC 2.7.1.33
   PAN + ATP ⇌ 4-phosphopantothenate + ADP + H+  (cytosol)
   Genes: gvh:HMPREF9231_0649

6. ATP:pantothenate 4'-phosphotransferase, EC 2.7.1.33
   N-Pantothenoylcysteine + ATP ⇌ (R)-4'-Phosphopantothenoyl-L-cysteine + ADP + H+  (cytosol)
   Genes: gvh:HMPREF9231_0649

7. (R)-Pantoate:NADP+ 2-oxidoreductase, EC 1.1.1.169
   Pantoate + NADP ⇌ 2-Dehydropantoate + NADPH + H+  (cytosol)
   Genes: gvh:HMPREF9231_0081

8. CoA:apo-[acyl-carrier-protein] pantetheinephosphotransferase, EC 2.7.8.-, 2.7.8.7
   apo-ACP + CoA ⇌ Adenosine 3-5-bisphosphate + ACP  (cytosol)
   Genes: gvh:HMPREF9231_0309

Subsystem: Pantothenate and CoA biosynthesis